Transport in Rhodotorula toruloides NP11 (part 12 of 17)
Subsystem of Rhodosporidium toruloides-GEM_v1.3.0 (SysBioChalmers/MESBcourse), a genome-scale metabolic model of Rhodotorula toruloides NP11. It holds 2736 reactions and 194 genes.
The model file names no subsystems; reactions are grouped by the subsystem or pathway that their identifiers have in BiGG, VMH, KEGG or MetaCyc, so a group may be only a fragment of its pathway.

reaction | equation | compartment | EC | gene rule | PMID
ATP transport (reversible) | ATP [endoplasmic reticulum] -> ATP [cytoplasm] | several | - | - | -
CO2 transport | carbon dioxide [cytoplasm] -> carbon dioxide [endoplasmic reticulum] | several | - | - | -
CO2 transport (reversible) | carbon dioxide [endoplasmic reticulum] -> carbon dioxide [cytoplasm] | several | - | - | -
CO2 transport | carbon dioxide [nucleus] -> carbon dioxide [cytoplasm] | several | - | - | -
CO2 transport (reversible) | carbon dioxide [cytoplasm] -> carbon dioxide [nucleus] | several | - | - | -
CO2 transport | carbon dioxide [cytoplasm] -> carbon dioxide [peroxisome] | several | - | - | -
CO2 transport (reversible) | carbon dioxide [peroxisome] -> carbon dioxide [cytoplasm] | several | - | - | -
CO2 transport | carbon dioxide [cytoplasm] -> carbon dioxide [mitochondrion] | several | - | - | -
CO2 transport (reversible) | carbon dioxide [mitochondrion] -> carbon dioxide [cytoplasm] | several | - | - | -
CO2 transport | carbon dioxide [cytoplasm] -> carbon dioxide [extracellular] | several | - | - | -
CO2 transport (reversible) | carbon dioxide [extracellular] -> carbon dioxide [cytoplasm] | several | - | - | -
coenzyme A transport | coenzyme A [cytoplasm] -> coenzyme A [endoplasmic reticulum] | several | - | - | -
coenzyme A transport (reversible) | coenzyme A [endoplasmic reticulum] -> coenzyme A [cytoplasm] | several | - | - | -
coenzyme A transport | coenzyme A [cytoplasm] -> coenzyme A [nucleus] | several | - | - | -
coenzyme A transport (reversible) | coenzyme A [nucleus] -> coenzyme A [cytoplasm] | several | - | - | -
coenzyme A transport | coenzyme A [peroxisome] -> coenzyme A [cytoplasm] | several | - | - | -
coenzyme A transport (reversible) | coenzyme A [cytoplasm] -> coenzyme A [peroxisome] | several | - | - | -
deoxyadenosine transport | 2'-deoxyadenosine [extracellular] -> 2'-deoxyadenosine [cytoplasm] | several | - | - | -
deoxyinosine transport | 2'-deoxyinosine [extracellular] -> 2'-deoxyinosine [cytoplasm] | several | - | - | -
diphosphate transport | diphosphate [cytoplasm] -> diphosphate [peroxisome] | several | - | - | -
diphosphate transport (reversible) | diphosphate [peroxisome] -> diphosphate [cytoplasm] | several | - | - | -
formate transport | formate [mitochondrion] -> formate [cytoplasm] | several | - | - | -
formate transport (reversible) | formate [cytoplasm] -> formate [extracellular] | several | - | - | -
formate transport | formate [extracellular] -> formate [cytoplasm] | several | - | - | -
GDP transport | GDP [Golgi] -> GDP [cytoplasm] | several | - | - | -
GDP transport (reversible) | GDP [cytoplasm] -> GDP [Golgi] | several | - | - | -
GDP transport | GDP [cytoplasm] -> GDP [nucleus] | several | - | - | -
GDP transport (reversible) | GDP [nucleus] -> GDP [cytoplasm] | several | - | - | -
guanosine transport | guanosine [extracellular] -> guanosine [cytoplasm] | several | - | - | -
guanosine transport | guanosine [cytoplasm] -> guanosine [mitochondrion] | several | - | - | -
H+ diffusion | H+ [extracellular] -> H+ [cytoplasm] | several | - | - | -
H+ diffusion | H+ [cytoplasm] -> H+ [endoplasmic reticulum] | several | - | - | -
H+ diffusion (reversible) | H+ [endoplasmic reticulum] -> H+ [cytoplasm] | several | - | - | -
H+ diffusion | H+ [cytoplasm] -> H+ [Golgi] | several | - | - | -
H+ diffusion (reversible) | H+ [Golgi] -> H+ [cytoplasm] | several | - | - | -
H+ diffusion | H+ [cytoplasm] -> H+ [lipid particle] | several | - | - | -
H+ diffusion (reversible) | H+ [lipid particle] -> H+ [cytoplasm] | several | - | - | -
H+ diffusion | H+ [cytoplasm] -> H+ [nucleus] | several | - | - | -
H+ diffusion (reversible) | H+ [nucleus] -> H+ [cytoplasm] | several | - | - | -
H+ diffusion | H+ [cytoplasm] -> H+ [peroxisome] | several | - | - | -
H+ diffusion (reversible) | H+ [peroxisome] -> H+ [cytoplasm] | several | - | - | -
H+ diffusion | H+ [cytoplasm] -> H+ [vacuole] | several | - | - | -
H+ diffusion (reversible) | H+ [vacuole] -> H+ [cytoplasm] | several | - | - | -
hydrogen peroxide transport | hydrogen peroxide [cytoplasm] -> hydrogen peroxide [nucleus] | several | - | - | -
hydrogen peroxide transport (reversible) | hydrogen peroxide [nucleus] -> hydrogen peroxide [cytoplasm] | several | - | - | -
inosine transport | inosine [extracellular] -> inosine [cytoplasm] | several | - | - | -
L-carnitine transport | (R)-carnitine [mitochondrion] -> (R)-carnitine [cytoplasm] | several | - | - | -
L-isoleucine transport | L-isoleucine [mitochondrion] -> L-isoleucine [cytoplasm] | several | - | - | -
L-isoleucine transport | 12.0275 prot_M7XGE8 [cytoplasm] + H+ [vacuole] + L-isoleucine [cytoplasm] -> H+ [cytoplasm] + L-isoleucine [vacuole] | several | - | RHTO_05155 | -
L-isoleucine transport (reversible) | 10.7119 prot_M7X7A7 [cytoplasm] + H+ [cytoplasm] + L-isoleucine [cytoplasm] -> H+ [extracellular] + L-isoleucine [extracellular] | several | - | RHTO_00393 | -
L-isoleucine transport | 10.7119 prot_M7X7A7 [cytoplasm] + H+ [extracellular] + L-isoleucine [extracellular] -> H+ [cytoplasm] + L-isoleucine [cytoplasm] | several | - | RHTO_00393 | -
L-isoleucine transport (reversible) | 1.78415 prot_M7X7B2 [cytoplasm] + H+ [cytoplasm] + L-isoleucine [cytoplasm] -> H+ [extracellular] + L-isoleucine [extracellular] | several | - | RHTO_00398 | -
L-isoleucine transport | 1.78415 prot_M7X7B2 [cytoplasm] + H+ [extracellular] + L-isoleucine [extracellular] -> H+ [cytoplasm] + L-isoleucine [cytoplasm] | several | - | RHTO_00398 | -
L-isoleucine transport (reversible) | 1.25346 prot_M7WWW3 [cytoplasm] + H+ [cytoplasm] + L-isoleucine [cytoplasm] -> H+ [extracellular] + L-isoleucine [extracellular] | several | - | RHTO_01079 | -
L-isoleucine transport | 1.25346 prot_M7WWW3 [cytoplasm] + H+ [extracellular] + L-isoleucine [extracellular] -> H+ [cytoplasm] + L-isoleucine [cytoplasm] | several | - | RHTO_01079 | -
L-isoleucine transport (reversible) | 9.85839 prot_M7WMG2 [cytoplasm] + H+ [cytoplasm] + L-isoleucine [cytoplasm] -> H+ [extracellular] + L-isoleucine [extracellular] | several | - | RHTO_01344 | -
L-isoleucine transport | 9.85839 prot_M7WMG2 [cytoplasm] + H+ [extracellular] + L-isoleucine [extracellular] -> H+ [cytoplasm] + L-isoleucine [cytoplasm] | several | - | RHTO_01344 | -
L-isoleucine transport (reversible) | 1.1592 prot_M7XD37 [cytoplasm] + H+ [cytoplasm] + L-isoleucine [cytoplasm] -> H+ [extracellular] + L-isoleucine [extracellular] | several | - | RHTO_01346 | -
L-isoleucine transport | 1.1592 prot_M7XD37 [cytoplasm] + H+ [extracellular] + L-isoleucine [extracellular] -> H+ [cytoplasm] + L-isoleucine [cytoplasm] | several | - | RHTO_01346 | -
L-isoleucine transport (reversible) | 3.07617 prot_M7WRR7 [cytoplasm] + H+ [cytoplasm] + L-isoleucine [cytoplasm] -> H+ [extracellular] + L-isoleucine [extracellular] | several | - | RHTO_02350 | -
L-isoleucine transport | 3.07617 prot_M7WRR7 [cytoplasm] + H+ [extracellular] + L-isoleucine [extracellular] -> H+ [cytoplasm] + L-isoleucine [cytoplasm] | several | - | RHTO_02350 | -
L-isoleucine transport (reversible) | 5.56489 prot_M7WSQ5 [cytoplasm] + H+ [cytoplasm] + L-isoleucine [cytoplasm] -> H+ [extracellular] + L-isoleucine [extracellular] | several | - | RHTO_07341 | -
L-isoleucine transport | 5.56489 prot_M7WSQ5 [cytoplasm] + H+ [extracellular] + L-isoleucine [extracellular] -> H+ [cytoplasm] + L-isoleucine [cytoplasm] | several | - | RHTO_07341 | -
L-isoleucine transport (reversible) | 10.425 prot_M7WYM4 [cytoplasm] + H+ [cytoplasm] + L-isoleucine [cytoplasm] -> H+ [extracellular] + L-isoleucine [extracellular] | several | - | RHTO_07825 | -
L-isoleucine transport | 10.425 prot_M7WYM4 [cytoplasm] + H+ [extracellular] + L-isoleucine [extracellular] -> H+ [cytoplasm] + L-isoleucine [cytoplasm] | several | - | RHTO_07825 | -
L-isoleucine transport (reversible) | 1.05717 prot_M7XGP3 [cytoplasm] + H+ [cytoplasm] + L-isoleucine [cytoplasm] -> H+ [extracellular] + L-isoleucine [extracellular] | several | - | RHTO_07915 | -
L-isoleucine transport | 1.05717 prot_M7XGP3 [cytoplasm] + H+ [extracellular] + L-isoleucine [extracellular] -> H+ [cytoplasm] + L-isoleucine [cytoplasm] | several | - | RHTO_07915 | -
methionine transport | L-methionine [mitochondrion] -> L-methionine [cytoplasm] | several | - | - | -
L-methionine transport (reversible) | 1.38072 prot_M7X7A7 [cytoplasm] + H+ [cytoplasm] + L-methionine [cytoplasm] -> H+ [extracellular] + L-methionine [extracellular] | several | - | RHTO_00393 | -
L-methionine transport | 1.38072 prot_M7X7A7 [cytoplasm] + H+ [extracellular] + L-methionine [extracellular] -> H+ [cytoplasm] + L-methionine [cytoplasm] | several | - | RHTO_00393 | -
L-methionine transport (reversible) | 0.436495 prot_M7X7B2 [cytoplasm] + H+ [cytoplasm] + L-methionine [cytoplasm] -> H+ [extracellular] + L-methionine [extracellular] | several | - | RHTO_00398 | -
L-methionine transport | 0.436495 prot_M7X7B2 [cytoplasm] + H+ [extracellular] + L-methionine [extracellular] -> H+ [cytoplasm] + L-methionine [cytoplasm] | several | - | RHTO_00398 | -
L-methionine transport (reversible) | 0.465581 prot_M7WWW3 [cytoplasm] + H+ [cytoplasm] + L-methionine [cytoplasm] -> H+ [extracellular] + L-methionine [extracellular] | several | - | RHTO_01079 | -
L-methionine transport | 0.465581 prot_M7WWW3 [cytoplasm] + H+ [extracellular] + L-methionine [extracellular] -> H+ [cytoplasm] + L-methionine [cytoplasm] | several | - | RHTO_01079 | -
L-methionine transport (reversible) | 1.78707 prot_M7WMG2 [cytoplasm] + H+ [cytoplasm] + L-methionine [cytoplasm] -> H+ [extracellular] + L-methionine [extracellular] | several | - | RHTO_01344 | -
L-methionine transport | 1.78707 prot_M7WMG2 [cytoplasm] + H+ [extracellular] + L-methionine [extracellular] -> H+ [cytoplasm] + L-methionine [cytoplasm] | several | - | RHTO_01344 | -
L-methionine transport (reversible) | 0.512113 prot_M7XD37 [cytoplasm] + H+ [cytoplasm] + L-methionine [cytoplasm] -> H+ [extracellular] + L-methionine [extracellular] | several | - | RHTO_01346 | -
L-methionine transport | 0.512113 prot_M7XD37 [cytoplasm] + H+ [extracellular] + L-methionine [extracellular] -> H+ [cytoplasm] + L-methionine [cytoplasm] | several | - | RHTO_01346 | -
L-methionine transport (reversible) | 1.48137 prot_M7WRR7 [cytoplasm] + H+ [cytoplasm] + L-methionine [cytoplasm] -> H+ [extracellular] + L-methionine [extracellular] | several | - | RHTO_02350 | -
L-methionine transport | 1.48137 prot_M7WRR7 [cytoplasm] + H+ [extracellular] + L-methionine [extracellular] -> H+ [cytoplasm] + L-methionine [cytoplasm] | several | - | RHTO_02350 | -
L-methionine transport (reversible) | 1.22663 prot_M7WSQ5 [cytoplasm] + H+ [cytoplasm] + L-methionine [cytoplasm] -> H+ [extracellular] + L-methionine [extracellular] | several | - | RHTO_07341 | -
L-methionine transport | 1.22663 prot_M7WSQ5 [cytoplasm] + H+ [extracellular] + L-methionine [extracellular] -> H+ [cytoplasm] + L-methionine [cytoplasm] | several | - | RHTO_07341 | -
L-methionine transport (reversible) | 0.999134 prot_M7WYM4 [cytoplasm] + H+ [cytoplasm] + L-methionine [cytoplasm] -> H+ [extracellular] + L-methionine [extracellular] | several | - | RHTO_07825 | -
L-methionine transport | 0.999134 prot_M7WYM4 [cytoplasm] + H+ [extracellular] + L-methionine [extracellular] -> H+ [cytoplasm] + L-methionine [cytoplasm] | several | - | RHTO_07825 | -
L-methionine transport (reversible) | 0.288873 prot_M7XGP3 [cytoplasm] + H+ [cytoplasm] + L-methionine [cytoplasm] -> H+ [extracellular] + L-methionine [extracellular] | several | - | RHTO_07915 | -
L-methionine transport | 0.288873 prot_M7XGP3 [cytoplasm] + H+ [extracellular] + L-methionine [extracellular] -> H+ [cytoplasm] + L-methionine [cytoplasm] | several | - | RHTO_07915 | -
NADPH transport | NADPH [cytoplasm] -> NADPH [endoplasmic reticulum] | several | - | - | -
NADPH transport (reversible) | NADPH [endoplasmic reticulum] -> NADPH [cytoplasm] | several | - | - | -
NH3 transport | ammonium [cytoplasm] -> ammonium [mitochondrion] | several | - | - | -
NH3 transport (reversible) | ammonium [mitochondrion] -> ammonium [cytoplasm] | several | - | - | -
NMN transport | NMN [extracellular] -> NMN [cytoplasm] | several | - | - | -
NMN transport | NMN [cytoplasm] -> NMN [nucleus] | several | - | - | -
NMN transport (reversible) | NMN [nucleus] -> NMN [cytoplasm] | several | - | - | -
NMN transport | NMN [cytoplasm] -> NMN [peroxisome] | several | - | - | -
NMN transport (reversible) | NMN [peroxisome] -> NMN [cytoplasm] | several | - | - | -
O2 transport | oxygen [cytoplasm] -> oxygen [endoplasmic reticulum] | several | - | - | -
O2 transport (reversible) | oxygen [endoplasmic reticulum] -> oxygen [cytoplasm] | several | - | - | -
O2 transport | oxygen [cytoplasm] -> oxygen [mitochondrion] | several | - | - | -
O2 transport (reversible) | oxygen [mitochondrion] -> oxygen [cytoplasm] | several | - | - | -
O2 transport | oxygen [extracellular] -> oxygen [cytoplasm] | several | - | - | -
O2 transport (reversible) | oxygen [cytoplasm] -> oxygen [extracellular] | several | - | - | -
O2 transport | oxygen [cytoplasm] -> oxygen [peroxisome] | several | - | - | -
O2 transport (reversible) | oxygen [peroxisome] -> oxygen [cytoplasm] | several | - | - | -
oxidized glutathione uniport | glutathione disulfide [extracellular] -> glutathione disulfide [cytoplasm] | several | - | - | -
phosphate transport | phosphate [cytoplasm] -> phosphate [vacuole] | several | - | - | -
phosphate transport (reversible) | phosphate [vacuole] -> phosphate [cytoplasm] | several | - | - | -
pyrophosphate transport | diphosphate [cytoplasm] -> diphosphate [mitochondrion] | several | - | - | -
pyrophosphate transport (reversible) | diphosphate [mitochondrion] -> diphosphate [cytoplasm] | several | - | - | -
riboflavin transport | riboflavin [extracellular] -> riboflavin [cytoplasm] | several | - | - | -
riboflavin transport | riboflavin [cytoplasm] -> riboflavin [mitochondrion] | several | - | - | -
ribose transporter | D-ribose [extracellular] -> D-ribose [cytoplasm] | several | - | - | -
water diffusion | H2O [cytoplasm] -> H2O [endoplasmic reticulum] | several | - | - | -
water diffusion (reversible) | H2O [endoplasmic reticulum] -> H2O [cytoplasm] | several | - | - | -
water diffusion | H2O [cytoplasm] -> H2O [Golgi] | several | - | - | -
water diffusion (reversible) | H2O [Golgi] -> H2O [cytoplasm] | several | - | - | -
water diffusion | H2O [cytoplasm] -> H2O [mitochondrion] | several | - | - | -
water diffusion (reversible) | H2O [mitochondrion] -> H2O [cytoplasm] | several | - | - | -
water diffusion | H2O [cytoplasm] -> H2O [nucleus] | several | - | - | -
water diffusion (reversible) | H2O [nucleus] -> H2O [cytoplasm] | several | - | - | -
water diffusion | H2O [cytoplasm] -> H2O [peroxisome] | several | - | - | -
water diffusion (reversible) | H2O [peroxisome] -> H2O [cytoplasm] | several | - | - | -
water diffusion | H2O [cytoplasm] -> H2O [vacuole] | several | - | - | -
water diffusion (reversible) | H2O [vacuole] -> H2O [cytoplasm] | several | - | - | -
coenzyme A: cytoplasm to LP | coenzyme A [cytoplasm] -> coenzyme A [lipid particle] | several | - | - | -
coenzyme A: cytoplasm to LP (reversible) | coenzyme A [lipid particle] -> coenzyme A [cytoplasm] | several | - | - | -
proton leak | H+ [cytoplasm] -> H+ [mitochondrion] | several | - | - | -
2-enoyl-CoA hydratase (3-hydroxyhexadecanoyl-CoA) | 0.0241934 prot_M7X3J1 [cytoplasm] + H2O [peroxisome] + hexadec-2-enoyl-CoA [peroxisome] -> (S)-3-hydroxypalmitoyl-CoA [peroxisome] | several | 1.1.1.n12, 4.2.1.119 | RHTO_06581 | -
2-enoyl-CoA hydratase (3-hydroxyhexacosanoyl-CoA) | 0.0241934 prot_M7X3J1 [cytoplasm] + H2O [peroxisome] + trans-hexacos-2-enoyl-CoA [peroxisome] -> (S)-3-hydroxyhexacosanoyl-CoA [peroxisome] | several | 1.1.1.n12, 4.2.1.119 | RHTO_06581 | -
3-hydroxyacyl-CoA dehydrogenase (3-oxohexacosanoyl-CoA) | 0.0241934 prot_M7X3J1 [cytoplasm] + (S)-3-hydroxyhexacosanoyl-CoA [peroxisome] + NAD [peroxisome] -> 3-oxohexacosanoyl-CoA [peroxisome] + H+ [peroxisome] + NADH [peroxisome] | several | 1.1.1.n12, 4.2.1.119 | RHTO_06581 | -
2-enoyl-CoA hydratase (3-hydroxyhexanoyl-CoA) | 0.0241934 prot_M7X3J1 [cytoplasm] + H2O [peroxisome] + trans-hex-2-enoyl-CoA [peroxisome] -> (R)-3-hydroxyhexanoyl-CoA [peroxisome] | several | 1.1.1.n12, 4.2.1.119 | RHTO_06581 | -
3-hydroxyacyl-CoA dehydrogenase (3-oxohexanoyl-CoA) | 0.0241934 prot_M7X3J1 [cytoplasm] + NAD [peroxisome] + (R)-3-hydroxyhexanoyl-CoA [peroxisome] -> H+ [peroxisome] + NADH [peroxisome] + 3-oxohexanoyl-CoA [peroxisome] | several | 1.1.1.n12, 4.2.1.119 | RHTO_06581 | -
2-enoyl-CoA hydratase (3-hydroxyicosanoyl-CoA) | 0.0241934 prot_M7X3J1 [cytoplasm] + H2O [peroxisome] + trans-icos-2-enoyl-CoA [peroxisome] -> (R)-3-hydroxyicosanoyl-CoA [peroxisome] | several | 1.1.1.n12, 4.2.1.119 | RHTO_06581 | -
3-hydroxyacyl-CoA dehydrogenase (3-oxoicosanoyl-CoA) | 0.0241934 prot_M7X3J1 [cytoplasm] + NAD [peroxisome] + (R)-3-hydroxyicosanoyl-CoA [peroxisome] -> H+ [peroxisome] + NADH [peroxisome] + 3-oxoicosanoyl-CoA [peroxisome] | several | 1.1.1.n12, 4.2.1.119 | RHTO_06581 | -
2-enoyl-CoA hydratase (3-hydroxy-cis-hexadec-9-enoyl-CoA) | 0.0241934 prot_M7X3J1 [cytoplasm] + H2O [peroxisome] + trans-2,cis-9-hexadecadienoyl-CoA [peroxisome] -> (R)-3-hydroxy-cis-hexadec-9-enoyl-CoA [peroxisome] | several | 1.1.1.n12, 4.2.1.119 | RHTO_06581 | -
3-hydroxyacyl-CoA dehydrogenase (3-oxo-cis-hexadec-9-enoyl-CoA) | 0.0241934 prot_M7X3J1 [cytoplasm] + NAD [peroxisome] + (R)-3-hydroxy-cis-hexadec-9-enoyl-CoA [peroxisome] -> H+ [peroxisome] + NADH [peroxisome] + 3-oxo-cis-hexadec-9-enoyl-CoA [peroxisome] | several | 1.1.1.n12, 4.2.1.119 | RHTO_06581 | -
2-enoyl-CoA hydratase (3-hydroxy-cis-tetradec-7-enoyl-CoA) | 0.0241934 prot_M7X3J1 [cytoplasm] + H2O [peroxisome] + trans-2,cis-7-tetradecadienoyl-CoA [peroxisome] -> (R)-3-hydroxy-cis-tetradec-7-enoyl-CoA [peroxisome] | several | 1.1.1.n12, 4.2.1.119 | RHTO_06581 | -
3-hydroxyacyl-CoA dehydrogenase (3-oxo-cis-tetradec-7-enoyl-CoA) | 0.0241934 prot_M7X3J1 [cytoplasm] + NAD [peroxisome] + (R)-3-hydroxy-cis-tetradec-7-enoyl-CoA [peroxisome] -> H+ [peroxisome] + NADH [peroxisome] + 3-oxo-cis-tetradec-7-enoyl-CoA [peroxisome] | several | 1.1.1.n12, 4.2.1.119 | RHTO_06581 | -
2-enoyl-CoA hydratase (3-hydroxy-cis-dodec-5-enoyl-CoA) | 0.0241934 prot_M7X3J1 [cytoplasm] + H2O [peroxisome] + trans-2,cis-5-dodecadienoyl-CoA [peroxisome] -> (R)-3-hydroxy-cis-dodec-5-enoyl-CoA [peroxisome] | several | 1.1.1.n12, 4.2.1.119 | RHTO_06581 | -
3-hydroxyacyl-CoA dehydrogenase (3-oxo-cis-dodec-5-enoyl-CoA) | 0.0241934 prot_M7X3J1 [cytoplasm] + NAD [peroxisome] + (R)-3-hydroxy-cis-dodec-5-enoyl-CoA [peroxisome] -> H+ [peroxisome] + NADH [peroxisome] + 3-oxo-cis-dodec-5-enoyl-CoA [peroxisome] | several | 1.1.1.n12, 4.2.1.119 | RHTO_06581 | -
2-enoyl-CoA hydratase (3-hydroxy-cis-octadec-9-enoyl-CoA) | 0.0241934 prot_M7X3J1 [cytoplasm] + H2O [peroxisome] + trans-2,cis-9-octadecadienoyl-CoA [peroxisome] -> (R)-3-hydroxy-cis-octadec-9-enoyl-CoA [peroxisome] | several | 1.1.1.n12, 4.2.1.119 | RHTO_06581 | -
3-hydroxyacyl-CoA dehydrogenase (3-oxo-cis-octadec-9-enoyl-CoA) | 0.0241934 prot_M7X3J1 [cytoplasm] + NAD [peroxisome] + (R)-3-hydroxy-cis-octadec-9-enoyl-CoA [peroxisome] -> H+ [peroxisome] + NADH [peroxisome] + 3-oxo-cis-octadec-9-enoyl-CoA [peroxisome] | several | 1.1.1.n12, 4.2.1.119 | RHTO_06581 | -
2-enoyl-CoA hydratase (3-hydroxy-cis-hexadec-7-enoyl-CoA) | 0.0241934 prot_M7X3J1 [cytoplasm] + H2O [peroxisome] + trans-2,cis-7-hexadecadienoyl-CoA [peroxisome] -> (R)-3-hydroxy-cis-hexadec-7-enoyl-CoA [peroxisome] | several | 1.1.1.n12, 4.2.1.119 | RHTO_06581 | -
3-hydroxyacyl-CoA dehydrogenase (3-oxo-cis-hexadec-7-enoyl-CoA) | 0.0241934 prot_M7X3J1 [cytoplasm] + NAD [peroxisome] + (R)-3-hydroxy-cis-hexadec-7-enoyl-CoA [peroxisome] -> H+ [peroxisome] + NADH [peroxisome] + 3-oxo-cis-hexadec-7-enoyl-CoA [peroxisome] | several | 1.1.1.n12, 4.2.1.119 | RHTO_06581 | -
2-enoyl-CoA hydratase (3-hydroxy-cis-tetradec-5-enoyl-CoA) | 0.0241934 prot_M7X3J1 [cytoplasm] + H2O [peroxisome] + trans-2,cis-5-tetradecadienoyl-CoA [peroxisome] -> (R)-3-hydroxy-cis-tetradec-5-enoyl-CoA [peroxisome] | several | 1.1.1.n12, 4.2.1.119 | RHTO_06581 | -
3-hydroxyacyl-CoA dehydrogenase (3-oxo-cis-tetradec-5-enoyl-CoA) | 0.0241934 prot_M7X3J1 [cytoplasm] + NAD [peroxisome] + (R)-3-hydroxy-cis-tetradec-5-enoyl-CoA [peroxisome] -> H+ [peroxisome] + NADH [peroxisome] + 3-oxo-cis-tetradec-5-enoyl-CoA [peroxisome] | several | 1.1.1.n12, 4.2.1.119 | RHTO_06581 | -
3-hydroxyacyl-CoA dehydrogenase (3-oxooctadecanoyl-CoA) | 0.0241934 prot_M7X3J1 [cytoplasm] + 3-hydroxyoctadecanoyl-CoA [peroxisome] + NAD [peroxisome] -> 3-oxooctadecanoyl-CoA [peroxisome] + H+ [peroxisome] + NADH [peroxisome] | several | 1.1.1.n12, 4.2.1.119 | RHTO_06581 | -
3-hydroxyacyl-CoA dehydrogenase (3-oxobutanoyl-CoA) | 0.0241934 prot_M7X3J1 [cytoplasm] + NAD [peroxisome] + (R)-3-hydroxybutanoyl-CoA [peroxisome] -> H+ [peroxisome] + NADH [peroxisome] + acetoacetyl-CoA [peroxisome] | several | 1.1.1.n12, 4.2.1.119 | RHTO_06581 | -
3-hydroxyacyl-CoA dehydrogenase (3-oxodocosanoyl-CoA) | 0.0241934 prot_M7X3J1 [cytoplasm] + NAD [peroxisome] + (R)-3-hydroxydocosanoyl-CoA [peroxisome] -> H+ [peroxisome] + NADH [peroxisome] + 3-oxodocosanoyl-CoA [peroxisome] | several | 1.1.1.n12, 4.2.1.119 | RHTO_06581 | -
3-hydroxyacyl-CoA dehydrogenase (3-oxotetracosanoyl-CoA) | 0.0241934 prot_M7X3J1 [cytoplasm] + NAD [peroxisome] + (R)-3-hydroxytetracosanoyl-CoA [peroxisome] -> H+ [peroxisome] + NADH [peroxisome] + 3-oxotetracosanoyl-CoA [peroxisome] | several | 1.1.1.n12, 4.2.1.119 | RHTO_06581 | -
H+ transport, cytoplasm-ER membrane | H+ [cytoplasm] -> H+ [endoplasmic reticulum membrane] | several | - | - | -
H+ transport, cytoplasm-ER membrane (reversible) | H+ [endoplasmic reticulum membrane] -> H+ [cytoplasm] | several | - | - | -
H2O transport, cytoplasm-ER membrane | H2O [cytoplasm] -> H2O [endoplasmic reticulum membrane] | several | - | - | -
H2O transport, cytoplasm-ER membrane (reversible) | H2O [endoplasmic reticulum membrane] -> H2O [cytoplasm] | several | - | - | -
CO2 transport, cytoplasm-ER membrane | carbon dioxide [cytoplasm] -> carbon dioxide [endoplasmic reticulum membrane] | several | - | - | -
CO2 transport, cytoplasm-ER membrane (reversible) | carbon dioxide [endoplasmic reticulum membrane] -> carbon dioxide [cytoplasm] | several | - | - | -
coenzyme A transport, cytoplasm-ER membrane | coenzyme A [cytoplasm] -> coenzyme A [endoplasmic reticulum membrane] | several | - | - | -
coenzyme A transport, cytoplasm-ER membrane (reversible) | coenzyme A [endoplasmic reticulum membrane] -> coenzyme A [cytoplasm] | several | - | - | -
NADPH transport, cytoplasm-ER membrane | NADPH [cytoplasm] -> NADPH [endoplasmic reticulum membrane] | several | - | - | -
NADPH transport, cytoplasm-ER membrane (reversible) | NADPH [endoplasmic reticulum membrane] -> NADPH [cytoplasm] | several | - | - | -
O2 transport, cytoplasm-ER membrane | oxygen [cytoplasm] -> oxygen [endoplasmic reticulum membrane] | several | - | - | -
O2 transport, cytoplasm-ER membrane (reversible) | oxygen [endoplasmic reticulum membrane] -> oxygen [cytoplasm] | several | - | - | -
NADH transport, cytoplasm-ER membrane | NADH [cytoplasm] -> NADH [endoplasmic reticulum membrane] | several | - | - | -
NADH transport, cytoplasm-ER membrane (reversible) | NADH [endoplasmic reticulum membrane] -> NADH [cytoplasm] | several | - | - | -
NAD transport, cytoplasm-ER membrane | NAD [cytoplasm] -> NAD [endoplasmic reticulum membrane] | several | - | - | -
NAD transport, cytoplasm-ER membrane (reversible) | NAD [endoplasmic reticulum membrane] -> NAD [cytoplasm] | several | - | - | -
diphosphate transport, cytoplasm-ER membrane | diphosphate [cytoplasm] -> diphosphate [endoplasmic reticulum membrane] | several | - | - | -
diphosphate transport, cytoplasm-ER membrane (reversible) | diphosphate [endoplasmic reticulum membrane] -> diphosphate [cytoplasm] | several | - | - | -
phosphate transport, cytoplasm-ER membrane | phosphate [cytoplasm] -> phosphate [endoplasmic reticulum membrane] | several | - | - | -
phosphate transport, cytoplasm-ER membrane (reversible) | phosphate [endoplasmic reticulum membrane] -> phosphate [cytoplasm] | several | - | - | -
CMP transport, cytoplasm-ER membrane | CMP [cytoplasm] -> CMP [endoplasmic reticulum membrane] | several | - | - | -
CMP transport, cytoplasm-ER membrane (reversible) | CMP [endoplasmic reticulum membrane] -> CMP [cytoplasm] | several | - | - | -
ATP transport, cytoplasm-ER membrane | ATP [cytoplasm] -> ATP [endoplasmic reticulum membrane] | several | - | - | -
ATP transport, cytoplasm-ER membrane (reversible) | ATP [endoplasmic reticulum membrane] -> ATP [cytoplasm] | several | - | - | -
AMP transport, cytoplasm-ER membrane | AMP [cytoplasm] -> AMP [endoplasmic reticulum membrane] | several | - | - | -
AMP transport, cytoplasm-ER membrane (reversible) | AMP [endoplasmic reticulum membrane] -> AMP [cytoplasm] | several | - | - | -
NADPH transport, cytoplasm-lipid particle | NADPH [cytoplasm] -> NADPH [lipid particle] | several | - | - | -
NADPH transport, cytoplasm-lipid particle (reversible) | NADPH [lipid particle] -> NADPH [cytoplasm] | several | - | - | -
ATP transport, cytoplasm-lipid particle | ATP [cytoplasm] -> ATP [lipid particle] | several | - | - | -
ATP transport, cytoplasm-lipid particle (reversible) | ATP [lipid particle] -> ATP [cytoplasm] | several | - | - | -
AMP transport, cytoplasm-lipid particle | AMP [cytoplasm] -> AMP [lipid particle] | several | - | - | -
AMP transport, cytoplasm-lipid particle (reversible) | AMP [lipid particle] -> AMP [cytoplasm] | several | - | - | -
diphosphate transport, cytoplasm-lipid particle | diphosphate [cytoplasm] -> diphosphate [lipid particle] | several | - | - | -
diphosphate transport, cytoplasm-lipid particle (reversible) | diphosphate [lipid particle] -> diphosphate [cytoplasm] | several | - | - | -
H2O transport, cytoplasm-lipid particle | H2O [cytoplasm] -> H2O [lipid particle] | several | - | - | -
H2O transport, cytoplasm-lipid particle (reversible) | H2O [lipid particle] -> H2O [cytoplasm] | several | - | - | -
ATP transport, cytoplasm-cell envelope | ATP [cytoplasm] -> ATP [cell envelope] | several | - | - | -
ATP transport, cytoplasm-cell envelope (reversible) | ATP [cell envelope] -> ATP [cytoplasm] | several | - | - | -
ADP transport, cytoplasm-cell envelope | ADP [cytoplasm] -> ADP [cell envelope] | several | - | - | -
ADP transport, cytoplasm-cell envelope (reversible) | ADP [cell envelope] -> ADP [cytoplasm] | several | - | - | -
H+ transport, cytoplasm-cell envelope | H+ [cytoplasm] -> H+ [cell envelope] | several | - | - | -
H+ transport, cytoplasm-cell envelope (reversible) | H+ [cell envelope] -> H+ [cytoplasm] | several | - | - | -
H2O transport, cytoplasm-cell envelope | H2O [cytoplasm] -> H2O [cell envelope] | several | - | - | -
H2O transport, cytoplasm-cell envelope (reversible) | H2O [cell envelope] -> H2O [cytoplasm] | several | - | - | -
phosphate transport, cytoplasm-cell envelope | phosphate [cytoplasm] -> phosphate [cell envelope] | several | - | - | -
phosphate transport, cytoplasm-cell envelope (reversible) | phosphate [cell envelope] -> phosphate [cytoplasm] | several | - | - | -
H2O transport, cytoplasm-vacuolar membrane | H2O [cytoplasm] -> H2O [vacuolar membrane] | several | - | - | -
H2O transport, cytoplasm-vacuolar membrane (reversible) | H2O [vacuolar membrane] -> H2O [cytoplasm] | several | - | - | -
phosphate transport, cytoplasm-vacuolar membrane | phosphate [cytoplasm] -> phosphate [vacuolar membrane] | several | - | - | -
phosphate transport, cytoplasm-vacuolar membrane (reversible) | phosphate [vacuolar membrane] -> phosphate [cytoplasm] | several | - | - | -
H+ transport, cytoplasm-vacuolar membrane | H+ [cytoplasm] -> H+ [vacuolar membrane] | several | - | - | -
H+ transport, cytoplasm-vacuolar membrane (reversible) | H+ [vacuolar membrane] -> H+ [cytoplasm] | several | - | - | -
ATP transport, cytoplasm-vacuolar membrane | ATP [cytoplasm] -> ATP [vacuolar membrane] | several | - | - | -
ATP transport, cytoplasm-vacuolar membrane (reversible) | ATP [vacuolar membrane] -> ATP [cytoplasm] | several | - | - | -
ADP transport, cytoplasm-vacuolar membrane | ADP [cytoplasm] -> ADP [vacuolar membrane] | several | - | - | -
ADP transport, cytoplasm-vacuolar membrane (reversible) | ADP [vacuolar membrane] -> ADP [cytoplasm] | several | - | - | -
carbon dioxide transport, cytoplasm-vacuolar membrane | carbon dioxide [cytoplasm] -> carbon dioxide [vacuolar membrane] | several | - | - | -
carbon dioxide transport, cytoplasm-vacuolar membrane (reversible) | carbon dioxide [vacuolar membrane] -> carbon dioxide [cytoplasm] | several | - | - | -
H2O transport, cytoplasm-Golgi membrane | H2O [cytoplasm] -> H2O [Golgi membrane] | several | - | - | -
H2O transport, cytoplasm-Golgi membrane (reversible) | H2O [Golgi membrane] -> H2O [cytoplasm] | several | - | - | -
phosphate transport, cytoplasm-Golgi membrane | phosphate [cytoplasm] -> phosphate [Golgi membrane] | several | - | - | -
phosphate transport, cytoplasm-Golgi membrane (reversible) | phosphate [Golgi membrane] -> phosphate [cytoplasm] | several | - | - | -
H+ transport, cytoplasm-Golgi membrane | H+ [cytoplasm] -> H+ [Golgi membrane] | several | - | - | -
H+ transport, cytoplasm-Golgi membrane (reversible) | H+ [Golgi membrane] -> H+ [cytoplasm] | several | - | - | -
carbon dioxide transport, cytoplasm-Golgi membrane | carbon dioxide [cytoplasm] -> carbon dioxide [Golgi membrane] | several | - | - | -
carbon dioxide transport, cytoplasm-Golgi membrane (reversible) | carbon dioxide [Golgi membrane] -> carbon dioxide [cytoplasm] | several | - | - | -
ATP transport, cytoplasm-Golgi membrane | ATP [cytoplasm] -> ATP [Golgi membrane] | several | - | - | -
ATP transport, cytoplasm-Golgi membrane (reversible) | ATP [Golgi membrane] -> ATP [cytoplasm] | several | - | - | -
ADP transport, cytoplasm-Golgi membrane | ADP [cytoplasm] -> ADP [Golgi membrane] | several | - | - | -
ADP transport, cytoplasm-Golgi membrane (reversible) | ADP [Golgi membrane] -> ADP [cytoplasm] | several | - | - | -
H2O transport, cytoplasm-mitochondrial membrane | H2O [cytoplasm] -> H2O [mitochondrial membrane] | several | - | - | -
H2O transport, cytoplasm-mitochondrial membrane (reversible) | H2O [mitochondrial membrane] -> H2O [cytoplasm] | several | - | - | -
carbon dioxide transport, cytoplasm-mitochondrial membrane | carbon dioxide [cytoplasm] -> carbon dioxide [mitochondrial membrane] | several | - | - | -
carbon dioxide transport, cytoplasm-mitochondrial membrane (reversible) | carbon dioxide [mitochondrial membrane] -> carbon dioxide [cytoplasm] | several | - | - | -
coenzyme A transport, mitochondrial membrane-cytoplasm | coenzyme A [mitochondrial membrane] -> coenzyme A [cytoplasm] | several | - | - | -
coenzyme A transport, mitochondrial membrane-cytoplasm (reversible) | coenzyme A [cytoplasm] -> coenzyme A [mitochondrial membrane] | several | - | - | -
phosphate transport, ER-ER membrane | phosphate [endoplasmic reticulum] -> phosphate [endoplasmic reticulum membrane] | several | - | - | -
H+ transport, mitochondrion-mitochondrial membrane | H+ [mitochondrion] -> H+ [mitochondrial membrane] | several | - | - | -
H+ transport, mitochondrion-mitochondrial membrane (reversible) | H+ [mitochondrial membrane] -> H+ [mitochondrion] | several | - | - | -
CMP transport, mitochondrion-mitochondrial membrane | CMP [mitochondrion] -> CMP [mitochondrial membrane] | several | - | - | -
CMP transport, mitochondrion-mitochondrial membrane (reversible) | CMP [mitochondrial membrane] -> CMP [mitochondrion] | several | - | - | -
phosphate transport, mitochondrion-mitochondrial membrane | phosphate [mitochondrion] -> phosphate [mitochondrial membrane] | several | - | - | -
phosphate transport, mitochondrion-mitochondrial membrane (reversible) | phosphate [mitochondrial membrane] -> phosphate [mitochondrion] | several | - | - | -
diphosphate transport, mitochondrion-mitochondrial membrane | diphosphate [mitochondrion] -> diphosphate [mitochondrial membrane] | several | - | - | -
diphosphate transport, mitochondrion-mitochondrial membrane (reversible) | diphosphate [mitochondrial membrane] -> diphosphate [mitochondrion] | several | - | - | -
Sodium transport ATPase 5 (EC 3.6.3.7) | 1.66878 prot_M7WQA8 [cytoplasm] + ATP [cytoplasm] + H2O [cytoplasm] + sodium [cytoplasm] -> ADP [cytoplasm] + H+ [cytoplasm] + phosphate [cytoplasm] + sodium [extracellular] | several | 3.6.3.7 | RHTO_03868 | -
Calcium-transporting ATPase 2 (EC 3.6.3.8) (Vacuolar Ca(2+)-ATPase) | 30.0867 prot_M7XLQ4 [cytoplasm] + H2O [vacuole] + Ca(2+) [cytoplasm] + ATP [vacuole] -> H+ [vacuole] + phosphate [vacuole] + Ca(2+) [vacuole] + ADP [vacuole] | several | 3.6.3.8 | RHTO_01994 | -
Calcium-transporting ATPase 2 (EC 3.6.3.8) (Vacuolar Ca(2+)-ATPase) | 26.9132 prot_M7WVM4 [cytoplasm] + H2O [cytoplasm] + Ca(2+) [cytoplasm] + ATP [vacuole] -> H+ [vacuole] + phosphate [vacuole] + Ca(2+) [vacuole] + ADP [vacuole] | several | 3.6.3.8 | RHTO_04826 | -
Alpha-mannosidase (EC 3.2.1.24) (Alpha-D-mannoside mannohydrolase) | 0.225696 prot_M7X7W6 [cytoplasm] + H2O [vacuole] + alpha-D-mannoside [vacuole] -> alpha-D-mannopyranose [vacuole] + non glycosylated sugar acceptor [vacuole] | several | 3.2.1.24 | RHTO_00613 | -
Probable phospholipid-transporting ATPase DNF3 (EC 3.6.3.1) (Aminophospholipid translocase) (APT) (Phospholipid translocase) (PLT) | 0.163765 prot_M7WXI4 [cytoplasm] + H2O [endoplasmic reticulum membrane] + ATP [endoplasmic reticulum membrane] + phospholipid [endoplasmic reticulum membrane] -> H+ [endoplasmic reticulum membrane] + phosphate [endoplasmic reticulum membrane] + phospholipid [Golgi membrane] + ADP [endoplasmic reticulum membrane] | several | 3.6.3.1 | RHTO_03050 | -
Probable phospholipid-transporting ATPase DNF3 (EC 3.6.3.1) (Aminophospholipid translocase) (APT) (Phospholipid translocase) (PLT) | 0.131895 prot_M7XXB6 [cytoplasm] + H2O [endoplasmic reticulum membrane] + ATP [endoplasmic reticulum membrane] + phospholipid [endoplasmic reticulum membrane] -> H+ [endoplasmic reticulum membrane] + phosphate [endoplasmic reticulum membrane] + phospholipid [Golgi membrane] + ADP [endoplasmic reticulum membrane] | several | 3.6.3.1 | RHTO_05083 | -
Iron sulfur cluster assembly protein 2, mitochondrial (Iron sulfur cluster scaffold protein 2) | 0.279732 prot_M7X0I3 [cytoplasm] + S-sulfanyl-[L-cysteine desulfurase] [mitochondrion] + [disordered-form [Fe-S] cluster scaffold protein] [mitochondrion] -> S-sulfanyl-[cysteine desulfurase]-[disordered-form scaffold protein] complex [mitochondrion] | several | - | RHTO_06850 | -
Copper-transporting ATPase (EC 3.6.3.54) (Cu(2+)-ATPase) | 0.704191 prot_M7XY91 [cytoplasm] + ATP [cytoplasm] + H2O [cytoplasm] + Cu2(+) [cytoplasm] -> ADP [cytoplasm] + H+ [cytoplasm] + phosphate [cytoplasm] + Cu2(+) [Golgi] | several | 3.6.3.54 | RHTO_02966 | -
fatty acyl-CoA transport via ABC system (C18:3) | linolenoyl-CoA [cytoplasm] + ATP [cytoplasm] + H2O [cytoplasm] -> linolenoyl-CoA [peroxisome] + ADP [cytoplasm] + H+ [cytoplasm] + phosphate [cytoplasm] | several | - | - | -
lysoPC acyltransferase (1-18:0, 2-18:2), mitochondrial membrane | linoleoyl-CoA [mitochondrial membrane] + 0.684661 prot_standard [cytoplasm] + 1-acylglycerophosphocholine (18:0) [mitochondrial membrane] -> phosphatidylcholine (1-18:0, 2-18:2) [mitochondrial membrane] + coenzyme A [mitochondrial membrane] | several | - | - | -
lysoPC acyltransferase (1-18:0, 2-18:3), mitochondrial membrane | linolenoyl-CoA [mitochondrial membrane] + 0.684661 prot_standard [cytoplasm] + 1-acylglycerophosphocholine (18:0) [mitochondrial membrane] -> phosphatidylcholine (1-18:0, 2-18:3) [mitochondrial membrane] + coenzyme A [mitochondrial membrane] | several | - | - | -
ceramide-1 hydroxylase (24C) | 0.00242172 prot_M7WP55 [cytoplasm] + ceramide-1 (C24) [endoplasmic reticulum] + H+ [endoplasmic reticulum] + NADPH [endoplasmic reticulum] + oxygen [endoplasmic reticulum] -> ceramide-2' (C24) [endoplasmic reticulum] + H2O [endoplasmic reticulum] + NADP(+) [endoplasmic reticulum] | several | 1.-.-.- | RHTO_04128 | -
ceramide-2' (sphinganine:n-C24:0OH) transport | ceramide-2' (C24) [endoplasmic reticulum] -> ceramide-2' (C24) [Golgi] | several | - | - | -
ceramide-2' (sphinganine:n-C24:0OH) transport (reversible) | ceramide-2' (C24) [Golgi] -> ceramide-2' (C24) [endoplasmic reticulum] | several | - | - | -
ceramide-1 hydroxylase (26C) | 30.6547 prot_M7WP55 [cytoplasm] + ceramide-1 (C26) [endoplasmic reticulum] + H+ [endoplasmic reticulum] + NADPH [endoplasmic reticulum] + oxygen [endoplasmic reticulum] -> ceramide-2' (C26) [endoplasmic reticulum] + H2O [endoplasmic reticulum] + NADP(+) [endoplasmic reticulum] | several | 1.-.-.- | RHTO_04128 | -